Carbapenem biosynthesis - Enterococcus faecalis DENG1
KEGG pathway efn00332
Organism: Enterococcus faecalis DENG1 (Prokaryotes > Bacteria > Bacilli > Enterococcus)
Derived from the reference map by orthology, which does not show that the pathway is active here.
Class: Metabolism > Biosynthesis of other secondary metabolites

Carbapenems are broad-spectrum beta-lactam antibiotics, which are often considered as the antibiotics of last resort. A naturally occurring carbapenem, thienamycin, was first discovered in Streptomyces cattleya. This diagram shows how a simple carbapenem, carbapenem-3-carboxylate, is synthesized from malonyl-CoA and pyrroline-5-carboxylate. For structurally complex carbapenems, such as thienamycin, olivanic acid, epi-thienamycin and carbapenems of the OA-6129 group, uncertainty remains about the mechanism and timing for the inversion of the C-5 carbapenam bridgehead, the desaturation of the C-2/C-3 bond and the attachment of the C-2 and C-6 side chains.

## Reactions
  L-Glutamate => L-Glutamyl 5-phosphate. ATP + L-Glutamate <=> ADP + L-Glutamyl 5-phosphate (R00239, EC 2.7.2.11). Catalysed by glutamate 5-kinase: proB (DENG_00039).
  L-Glutamyl 5-phosphate => L-Glutamate 5-semialdehyde. L-Glutamate 5-semialdehyde + Orthophosphate + NADP+ <=> L-Glutamyl 5-phosphate + NADPH + H+ (R03313, EC 1.2.1.41). Catalysed by glutamate-5-semialdehyde dehydrogenase: proA (DENG_00038).
